Path2Models BMID000000140737: Pyrimidine metabolism
Organism: Prosthecochloris vibrioformis (strain DSM 265)
73 reactions and 58 genes.
The model assigns no subsystems; reactions are grouped by the KEGG pathway of their KEGG reaction, so a group may be only a fragment of its pathway. Arrows are two-way because the pipeline did not curate directions.

1. ATP:UMP phosphotransferase (MNXR56029_i), EC 2.7.4.14, 2.7.4.22, 2.7.4.25, 2.7.4.4
   UDP + ADP <-> ATP + UMP(2-)  (intracellular)
   Genes: Cvib_0460 or Cvib_1515 or MetaCyc_GHNQ_470_MONOMER or MetaCyc_GHNQ_1554_MONOMER
   KEGG R00158

2. ATP:uridine 5'-phosphotransferase (MNXR5306_i), EC 2.7.1.48
   H(+) + ADP + UMP(2-) <-> uridine + ATP  (intracellular)
   Genes: Cvib_0054 or MetaCyc_GHNQ_55_MONOMER or MetaCyc_GHNQ_405_MONOMER
   KEGG R00964

3. UTP:uridine 5'-phosphotransferase (MNXR59210_i), EC 2.7.1.48
   2 H(+) + UDP + UMP(2-) <-> UTP (3-) + uridine  (intracellular)
   Genes: Cvib_0054
   KEGG R00967

4. GTP:uridine 5'-phosphotransferase (MNXR56043_i), EC 2.7.1.48
   H(+) + uridine + GTP <-> H(+) + GDP(2-) + UMP(2-)  (intracellular)
   Genes: Cvib_0054 or MetaCyc_GHNQ_55_MONOMER or MetaCyc_GHNQ_405_MONOMER
   KEGG R00968

5. GTP:cytidine 5'-phosphotransferase (MNXR55181_i), EC 2.7.1.-, 2.7.1.48
   H(+) + cytidine + GTP <-> H(+) + GDP(2-) + CMP  (intracellular)
   Genes: Cvib_0054
   KEGG R00517

6. ITP:uridine 5'-phosphotransferase (MNXR56044_i), EC 2.7.1.48
   2 H(+) + UMP(2-) + IDP <-> uridine + ITP(3-)  (intracellular)
   Genes: Cvib_0054
   KEGG R00970

7. ITP:cytidine 5'-phosphotransferase (MNXR59209_i), EC 2.7.1.48
   2 H(+) + CMP + IDP <-> cytidine + ITP(3-)  (intracellular)
   Genes: Cvib_0054
   KEGG R00962

8. ATP:cytidine 5'-phosphotransferase (MNXR1376_i), EC 2.7.1.-, 2.7.1.48, 2.7.1.76
   H(+) + CMP + ADP <-> ATP + cytidine  (intracellular)
   Genes: Cvib_0054
   KEGG R00513

9. UTP:cytidine 5'-phosphotransferase (MNXR59163_i), EC 2.7.1.48
   2 H(+) + UDP + CMP <-> UTP (3-) + cytidine  (intracellular)
   Genes: Cvib_0054
   KEGG R00516

10. dATP:cytidine 5'-phosphotransferase (MNXR59265_i), EC 2.7.1.48
   H(+) + CMP + dADP <-> dATP + cytidine  (intracellular)
   Genes: Cvib_0054
   KEGG R01548

11. dGTP:cytidine 5'-phosphotransferase (MNXR59318_i), EC 2.7.1.48
   2 H(+) + CMP + dGDP <-> cytidine + dGTP(3-)  (intracellular)
   Genes: Cvib_0054
   KEGG R02091

12. dTTP:cytidine 5'-phosphotransferase (MNXR59319_i), EC 2.7.1.48
   2 H(+) + dTDP + CMP <-> cytidine + dTTP(3-)  (intracellular)
   Genes: Cvib_0054
   KEGG R02096

13. dCTP:cytidine 5'-phosphotransferase (MNXR59359_i), EC 2.7.1.48
   2 H(+) + CMP + dCDP <-> cytidine + dCTP(3-)  (intracellular)
   Genes: Cvib_0054
   KEGG R02371

14. dUTP:cytidine 5'-phosphotransferase (MNXR59360_i), EC 2.7.1.48
   2 H(+) + CMP + dUDP <-> cytidine + dUTP(3-)  (intracellular)
   Genes: Cvib_0054
   KEGG R02372

15. Cytidine-5'-monophosphate phosphohydrolase (MNXR3877_i), EC 3.1.3.1, 3.1.3.2, 3.1.3.5
   H2O + CMP <-> cytidine + phosphate  (intracellular)
   Genes: Cvib_0420
   KEGG R00511

16. Cytidine aminohydrolase (MNXR1374_i), EC 3.5.4.5
   H(+) + H2O + cytidine <-> NH4(+) + uridine  (intracellular)
   KEGG R01878

17. UTP:ammonia ligase (ADP-forming) (MNXR1317_i), EC 6.3.4.2
   2 H(+) + CTP(3-) + ADP + phosphate <-> UTP (3-) + NH4(+) + ATP  (intracellular)
   Genes: Cvib_0173
   KEGG R00571

18. dCMP aminohydrolase (MNXR1461_i), EC 3.5.4.12, 3.5.4.14
   H(+) + H2O + dCMP(2-) <-> NH4(+) + dUMP  (intracellular)
   Genes: Cvib_1106 or MetaCyc_GHNQ_1133_MONOMER
   KEGG R01663

19. 5,10-methylenetetrahydrofolate,NADPH:dUMP C-methyltransferase (MNXR16754_i), EC 2.1.1.148
   H(+) + (6R)-5,10-methylenetetrahydrofolate + dUMP + NADPH <-> dTMP + NADP(+) + (6S)-5,6,7,8-tetrahydrofolate  (intracellular)
   Genes: Cvib_0423 or MetaCyc_GHNQ_433_MONOMER
   KEGG R06613

20. ATP:dTMP phosphotransferase (MNXR55303_i), EC 2.7.4.12, 2.7.4.9
   dTDP + ADP <-> dTMP + ATP  (intracellular)
   Genes: Cvib_1045 or MetaCyc_GHNQ_1065_MONOMER
   KEGG R02094

21. Thymidylate 5'-phosphohydrolase (MNXR3878_i), EC 3.1.3.35, 3.1.3.5
   H2O + dTMP <-> thymidine + phosphate  (intracellular)
   Genes: Cvib_0420
   KEGG R01569

22. ATP:thymidine 5'-phosphotransferase (MNXR5091_i), EC 2.7.1.21
   H(+) + dTMP + ADP <-> ATP + thymidine  (intracellular)
   KEGG R01567

23. thymidine:phosphate deoxy-alpha-D-ribosyltransferase (MNXR5093_i), EC 2.4.2.2, 2.4.2.4
   thymidine + phosphate <-> thymine + 2-deoxy-alpha-D-ribose 1-phosphate(2-)  (intracellular)
   KEGG R01570

24. deoxyuridine:orthophosphate 2-deoxy-D-ribosyltransferase (MNXR1813_i), EC 2.4.2.1, 2.4.2.2, 2.4.2.23, 2.4.2.4
   2'-deoxyuridine + phosphate <-> uracil + 2-deoxy-alpha-D-ribose 1-phosphate(2-)  (intracellular)
   Genes: Cvib_0533
   KEGG R02484

25. uracil hydro-lyase (adding D-ribose 5-phosphate;pseudouridine-5'-phosphate-forming) (MNXR56054_i), EC 3.2.-.-, 4.2.1.70
   H2O + pseudouridine 5'-phosphate(2-) <-> uracil + D-ribose 5-phosphate  (intracellular)
   Genes: MetaCyc_GHNQ_1600_MONOMER
   KEGG R01055

26. UMP:diphosphate phospho-alpha-D-ribosyltransferase (MNXR56037_i), EC 2.4.2.9
   uracil + 5-phosphoribosyl diphosphate <-> diphosphate(3-) + UMP(2-)  (intracellular)
   KEGG R00966

27. Orotidine-5'-phosphate:diphosphate phospho-alpha-D-ribosyl-transferase (MNXR55810_i), EC 2.4.2.10
   orotate + 5-phosphoribosyl diphosphate <-> diphosphate(3-) + orotidine 5'-phosphate(3-)  (intracellular)
   Genes: Cvib_1691 or MetaCyc_GHNQ_1739_MONOMER
   KEGG R01870

28. orotidine-5'-phosphate carboxy-lyase (UMP-forming) (MNXR3967_i), EC 4.1.1.23
   H(+) + orotidine 5'-phosphate(3-) <-> CO(2) + UMP(2-)  (intracellular)
   Genes: Cvib_0140 or MetaCyc_GHNQ_142_MONOMER
   KEGG R00965

29. dATP:uridine 5'-phosphotransferase (MNXR59266_i), EC 2.7.1.48
   H(+) + dADP + UMP(2-) <-> dATP + uridine  (intracellular)
   Genes: Cvib_0054
   KEGG R01549

30. dGTP:uridine 5'-phosphotransferase (MNXR59295_i), EC 2.7.1.48
   2 H(+) + dGDP + UMP(2-) <-> uridine + dGTP(3-)  (intracellular)
   Genes: Cvib_0054
   KEGG R01880

31. dTTP:uridine 5'-phosphotransferase (MNXR59320_i), EC 2.7.1.48
   2 H(+) + dTDP + UMP(2-) <-> uridine + dTTP(3-)  (intracellular)
   Genes: Cvib_0054
   KEGG R02097

32. deoxythymidine triphosphate:DNA deoxynucleotidyltransferase (DNA-directed) (MNXR14585_i), EC 2.7.7.7
   diphosphate(3-) + DNA <-> dTTP(3-) + DNA  (intracellular)
   Genes: Cvib_0002 or Cvib_0325 or Cvib_0730 or Cvib_0903 or Cvib_1013 or Cvib_1392 or Cvib_1434
   KEGG R00378

33. Deoxycytidine triphosphate:DNA deoxynucleotidyltransferase (DNA-directed) (MNXR14584_i), EC 2.7.7.7
   diphosphate(3-) + DNA <-> dCTP(3-) + DNA  (intracellular)
   Genes: Cvib_0002 or Cvib_0325 or Cvib_0730 or Cvib_0903 or Cvib_1013 or Cvib_1392 or Cvib_1434
   KEGG R00377

34. dCTP:uridine 5'-phosphotransferase (MNXR59354_i), EC 2.7.1.48
   2 H(+) + dCDP + UMP(2-) <-> uridine + dCTP(3-)  (intracellular)
   Genes: Cvib_0054
   KEGG R02327

35. 2'-Deoxyuridine 5'-triphosphate:oxydized-thioredoxin 2'-oxidoreductase (MNXR4649_i), EC 1.17.4.2
   thioredoxin + CTP(3-) <-> thioredoxin disulfide + H2O + dCTP(3-)  (intracellular)
   Genes: Cvib_0807
   KEGG R02022

36. ATP:dCDP phosphotransferase (MNXR55764_i), EC 2.7.4.6
   H(+) + ATP + dCDP <-> dCTP(3-) + ADP  (intracellular)
   Genes: Cvib_0295 or MetaCyc_GHNQ_304_MONOMER
   KEGG R02326

37. dCTP aminohydrolase (MNXR1475_i), EC 3.5.4.13, 3.5.4.14
   H(+) + H2O + dCTP(3-) <-> NH4(+) + dUTP(3-)  (intracellular)
   KEGG R02325

38. dUTP:uridine 5'-phosphotransferase (MNXR59355_i), EC 2.7.1.48
   2 H(+) + dUDP + UMP(2-) <-> uridine + dUTP(3-)  (intracellular)
   Genes: Cvib_0054
   KEGG R02332

39. 2'-Deoxyuridine 5'-triphosphate:oxydized-thioredoxin 2'-oxidoreductase (MNXR4651_i), EC 1.17.4.2
   thioredoxin disulfide + H2O + dUTP(3-) <-> UTP (3-) + thioredoxin  (intracellular)
   Genes: Cvib_0807
   KEGG R02023

40. 2'-Deoxyuridine 5'-diphosphate:oxidized-thioredoxin 2'-oxidoreductase (MNXR55892_i), EC 1.17.4.1
   thioredoxin + UDP <-> thioredoxin disulfide + H2O + dUDP  (intracellular)
   Genes: Cvib_1199
   KEGG R02018

41. ATP:dUDP phosphotransferase (MNXR55763_i), EC 2.7.4.6
   H(+) + ATP + dUDP <-> dUTP(3-) + ADP  (intracellular)
   Genes: Cvib_0295
   KEGG R02331

42. dUTP nucleotidohydrolase (MNXR1816_i), EC 3.6.1.19, 3.6.1.23
   H2O + dUTP(3-) <-> H(+) + diphosphate(3-) + dUMP  (intracellular)
   Genes: Cvib_1236 or Cvib_0493 or Cvib_1670 or MetaCyc_GHNQ_1274_MONOMER
   KEGG R02100

43. ATP:dUMP phosphotransferase (MNXR56041_i), EC 2.7.4.14, 2.7.4.22, 2.7.4.25, 2.7.4.4, 2.7.4.9, 2.7.4.-
   dUDP + ADP <-> dUMP + ATP  (intracellular)
   Genes: Cvib_1045
   KEGG R02098

44. 5,10-Methylenetetrahydrofolate:dUMP C-methyltransferase (MNXR5095_i), EC 2.1.1.45
   (6R)-5,10-methylenetetrahydrofolate + dUMP <-> dTMP + dihydrofolate(2-)  (intracellular)
   KEGG R02101

45. UTP:RNA uridylyltransferase (MNXR59158_i), EC 2.7.7.48, 2.7.7.52, 2.7.7.6
   diphosphate(3-) + A 3'-phosphopolynucleotide <-> UTP (3-) + A 3'-phosphopolynucleotide  (intracellular)
   Genes: Cvib_0273 or Cvib_1604 or Cvib_1605
   KEGG R00443

46. polyribonucleotide:phosphate uridylyltransferase (MNXR59153_i), EC 2.7.7.8
   UDP + A 3'-phosphopolynucleotide <-> A 3'-phosphopolynucleotide + phosphate  (intracellular)
   Genes: Cvib_1424
   KEGG R00438

47. CTP:RNA cytidylyltransferase (DNA-directed) (MNXR59157_i), EC 2.7.7.48, 2.7.7.6
   A 3'-phosphopolynucleotide + CTP(3-) <-> diphosphate(3-) + A 3'-phosphopolynucleotide  (intracellular)
   Genes: Cvib_0273 or Cvib_1604 or Cvib_1605
   KEGG R00442

48. polyribonucleotide:phosphate cytidylyltransferase (MNXR59155_i), EC 2.7.7.8
   CDP + A 3'-phosphopolynucleotide <-> A 3'-phosphopolynucleotide + phosphate  (intracellular)
   Genes: Cvib_1424
   KEGG R00440

49. Uridine triphosphate pyrophosphohydrolase (MNXR3903_i), EC 3.1.3.31, 3.1.4.1, 3.6.1.19, 3.6.1.23, 3.6.1.8, 3.6.1.9
   H(+) + diphosphate(3-) + UMP(2-) <-> UTP (3-) + H2O  (intracellular)
   Genes: Cvib_0493 or Cvib_1670
   KEGG R00662

50. ATP:UDP phosphotransferase (MNXR55759_i), EC 2.7.4.6
   H(+) + UDP + ATP <-> UTP (3-) + ADP  (intracellular)
   Genes: Cvib_0295 or MetaCyc_GHNQ_304_MONOMER
   KEGG R00156

51. UTP:L-glutamine amido-ligase (ADP-forming) (MNXR32700_i), EC 6.3.4.2
   2 H(+) + CTP(3-) + ADP + L-glutamate + phosphate <-> UTP (3-) + H2O + ATP + L-glutamine zwitterion  (intracellular)
   Genes: Cvib_0173 or MetaCyc_GHNQ_175_MONOMER
   KEGG R00573

52. hydrogen-carbonate:L-glutamine amido-ligase (ADP-forming, carbamate-phosphorylating) (MNXR33037_i), EC 6.3.5.5
   H2O + 2 ATP + L-glutamine zwitterion + bicarbonate <-> 2 H(+) + carbamoyl phosphate(2-) + 2 ADP + L-glutamate + phosphate  (intracellular)
   Genes: Cvib_0222 or Cvib_1383 or Cvib_1440 or MetaCyc_GHNQ_1421_MONOMER or MetaCyc_GHNQ_1478_MONOMER or MetaCyc_GHNQ_230_MONOMER
   KEGG R00575

53. carbamoyl-phosphate:L-aspartate carbamoyltransferase (MNXR856_i), EC 2.1.3.2
   H(+) + N-carbamoyl-L-aspartate(2-) + phosphate <-> carbamoyl phosphate(2-) + L-aspartate(1-)  (intracellular)
   Genes: Cvib_0548 or MetaCyc_GHNQ_559_MONOMER
   KEGG R01397

54. UTP phosphohydrolase (MNXR55756_i), EC 3.1.3.31, 3.1.3.8, 3.6.1.15, 3.6.1.28, 3.6.1.3, 3.6.1.39, 3.6.1.5, 3.6.1.6, 3.6.1.9, 3.6.3.44, 3.6.4.1, 3.6.4.12, 3.6.4.13, 3.6.4.2, 3.6.4.8, 3.6.4.9
   H(+) + H(+) + UDP + phosphate <-> UTP (3-) + H2O  (intracellular)
   KEGG R00159

55. NADPH:oxidized-thioredoxin oxidoreductase (MNXR5117_i), EC 1.6.4.5, 1.8.1.9
   H(+) + thioredoxin disulfide + NADPH <-> thioredoxin + NADP(+)  (intracellular)
   Genes: Cvib_1011 or Cvib_1336 or MetaCyc_GHNQ_1029_MONOMER
   KEGG R02016

56. 2'-Deoxycytidine diphosphate:oxidized-thioredoxin 2'-oxidoreductase (MNXR55890_i), EC 1.17.4.1
   thioredoxin + CDP <-> thioredoxin disulfide + H2O + dCDP  (intracellular)
   Genes: Cvib_1199 or MetaCyc_GHNQ_1233_MONOMER
   KEGG R02024

57. ATP:dCMP phosphotransferase (MNXR55188_i), EC 2.7.4.14, 2.7.4.25, 2.7.4.-
   dCDP + ADP <-> dCMP(2-) + ATP  (intracellular)
   Genes: Cvib_1515 or MetaCyc_GHNQ_1554_MONOMER
   KEGG R01665

58. 2'-Deoxycytidine 5'-monophosphate phosphohydrolase (MNXR3876_i), EC 3.1.3.-, 3.1.3.5
   H2O + dCMP(2-) <-> 2'-deoxycytidine + phosphate  (intracellular)
   Genes: Cvib_0420
   KEGG R01664

59. dCDP nucleotidohydrolase (MNXR55753_i), EC 3.6.1.12, 3.6.1.15, 3.6.1.19, 3.6.1.6, 3.6.1.9
   H2O + dCDP <-> H(+) + dCMP(2-) + phosphate  (intracellular)
   Genes: Cvib_1515
   KEGG R01667

60. Uridine 5'-monophosphate phosphohydrolase (MNXR3875_i), EC 3.1.3.1, 3.1.3.2, 3.1.3.25, 3.1.3.31, 3.1.3.5, 3.1.4.16
   H2O + UMP(2-) <-> uridine + phosphate  (intracellular)
   Genes: Cvib_0420
   KEGG R00963

61. Uridine:phosphate alpha-D-ribosyltransferase (MNXR4548_i), EC 2.4.2.2, 2.4.2.3
   uridine + phosphate <-> uracil + alpha-D-ribose 1-phosphate(2-)  (intracellular)
   KEGG R01876

62. Cytosine aminohydrolase (MNXR1306_i), EC 3.5.4.1
   H(+) + H2O + cytosine <-> NH4(+) + uracil  (intracellular)
   KEGG R00974

63. ATP:dTDP phosphotransferase (MNXR55761_i), EC 2.7.4.6
   H(+) + dTDP + ATP <-> dTTP(3-) + ADP  (intracellular)
   Genes: Cvib_0295 or MetaCyc_GHNQ_304_MONOMER
   KEGG R02093

64. UDP phosphohydrolase (MNXR55754_i), EC 3.1.3.31, 3.6.1.15, 3.6.1.22, 3.6.1.42, 3.6.1.5, 3.6.1.6, 3.6.1.9, 3.6.4.9
   UDP + H2O <-> H(+) + UMP(2-) + phosphate  (intracellular)
   KEGG R00155

65. (S)-dihydroorotate:fumarate oxidoreductase (MNXR9364_i), EC 1.3.98.1
   orotate + succinate(2-) <-> (S)-dihydroorotate + fumarate(2-)  (intracellular)
   Genes: Cvib_1387 or Cvib_1724 or MetaCyc_GHNQ_1772_MONOMER
   KEGG R01867

66. (S)-dihydroorotate amidohydrolase (MNXR1576_i), EC 3.5.2.3
   H2O + (S)-dihydroorotate <-> H(+) + N-carbamoyl-L-aspartate(2-)  (intracellular)
   Genes: Cvib_0900 or MetaCyc_GHNQ_917_MONOMER
   KEGG R01993

67. (S)-dihydroorotate:quinone oxidoreductase (MNXR59294_i), EC 1.3.5.2
   orotate + a quinol <-> a quinone + (S)-dihydroorotate  (intracellular)
   Genes: Cvib_1387 or Cvib_1724
   KEGG R01868

68. (S)-dihydroorotate:NAD+ oxidoreductase (MNXR5700_i), EC 1.3.1.14, 1.3.3.2, 1.3.99.11
   H(+) + NADH(2-) + orotate <-> (S)-dihydroorotate + NAD(+)  (intracellular)
   Genes: Cvib_1387 or Cvib_1724 or MetaCyc_GHNQ_1772_MONOMER
   KEGG R01869

69. ATP:pseudouridine 5'-phosphotransferase (MNXR8046_i), EC 2.7.1.83
   H(+) + pseudouridine 5'-phosphate(2-) + ADP <-> ATP + pseudouridine  (intracellular)
   KEGG R03315

70. ATP:CDP phosphotransferase (MNXR55760_i), EC 2.7.4.3, 2.7.4.6
   H(+) + CDP + ATP <-> CTP(3-) + ADP  (intracellular)
   Genes: Cvib_0295 or MetaCyc_GHNQ_304_MONOMER
   KEGG R00570

71. CTP phosphohydrolase (MNXR55788_i), EC 3.1.3.2, 3.1.3.8, 3.1.4.16, 3.1.4.37, 3.6.1.15, 3.6.1.28, 3.6.1.3, 3.6.1.5, 3.6.1.6, 3.6.1.9, 3.6.3.44, 3.6.4.1, 3.6.4.12, 3.6.4.13, 3.6.4.2, 3.6.4.8, 3.6.4.9
   H2O + CTP(3-) <-> H(+) + CDP + phosphate  (intracellular)
   KEGG R00569

72. ATP:CMP phosphotransferase (MNXR55182_i), EC 2.7.4.14, 2.7.4.25, 2.7.4.3
   CDP + ADP <-> ATP + CMP  (intracellular)
   Genes: Cvib_1515 or MetaCyc_GHNQ_1554_MONOMER
   KEGG R00512

73. CDP phosphohydrolase (MNXR59079_i), EC 3.1.3.2, 3.1.3.31, 3.1.4.16, 3.1.4.37, 3.6.1.15, 3.6.1.5, 3.6.1.6, 3.6.1.9, 3.6.4.9
   H2O + CDP <-> H(+) + CMP + phosphate  (intracellular)
   KEGG R00514